Pathway: Carbon metabolism - Renibacterium salmoninarum
KEGG pathway rsa01200
Organism: Renibacterium salmoninarum (Prokaryotes > Bacteria > Actinomycetota > Renibacterium)
Genes are placed on KEGG's reference pathway by orthology. The organism may not use every step.
Class: Pathway map

Pentose phosphate pathway (Pentose phosphate cycle) (module M00004, complete in this genome)
(1) beta-D-Glucose 6-phosphate => D-Glucono-1,5-lactone 6-phosphate. beta-D-Glucose 6-phosphate + NADP+ <=> D-Glucono-1,5-lactone 6-phosphate + NADPH + H+ (R02736, EC 1.1.1.363, 1.1.1.49). Catalysed by glucose-6-phosphate 1-dehydrogenase: RSal33209_1073, RSal33209_2249. Alternatively: beta-D-Glucose 6-phosphate + NAD+ <=> D-Glucono-1,5-lactone 6-phosphate + NADH + H+ (R10907, EC 1.1.1.363). Catalysed by glucose-6-phosphate 1-dehydrogenase: RSal33209_1073, RSal33209_2249.
(2) D-Glucono-1,5-lactone 6-phosphate => 6-Phospho-D-gluconate. D-Glucono-1,5-lactone 6-phosphate + H2O <=> 6-Phospho-D-gluconate (R02035, EC 3.1.1.31). Catalysed by 6-phosphogluconolactonase: RSal33209_2251; 6-phosphogluconolactonase: RSal33209_2932.
(3) 6-Phospho-D-gluconate => D-Ribulose 5-phosphate. 6-Phospho-D-gluconate + NADP+ <=> D-Ribulose 5-phosphate + CO2 + NADPH + H+ (R01528, EC 1.1.1.44). Catalysed by 6-phosphogluconate dehydrogenase: RSal33209_0003, RSal33209_3326. Alternatively: 6-Phospho-D-gluconate + NAD+ <=> D-Ribulose 5-phosphate + CO2 + NADH + H+ (R10221, EC 1.1.1.343). Catalysed by 6-phosphogluconate dehydrogenase: RSal33209_0003, RSal33209_3326.
(4) D-Ribulose 5-phosphate <=> D-Xylulose 5-phosphate (R01529, EC 5.1.3.1). Catalysed by ribulose-phosphate 3-epimerase: RSal33209_2351.
(5) From the product of step 3: D-Ribulose 5-phosphate <=> D-Ribose 5-phosphate. D-Ribose 5-phosphate <=> D-Ribulose 5-phosphate (R01056, EC 5.3.1.6). Catalysed by ribose 5-phosphate isomerase B: RSal33209_3275.
(6) D-Ribose 5-phosphate + D-Xylulose 5-phosphate <=> Sedoheptulose 7-phosphate + D-Glyceraldehyde 3-phosphate. Sedoheptulose 7-phosphate + D-Glyceraldehyde 3-phosphate <=> D-Ribose 5-phosphate + D-Xylulose 5-phosphate (R01641, EC 2.2.1.1). Catalysed by transketolase: RSal33209_2246.
(7) Sedoheptulose 7-phosphate + D-Glyceraldehyde 3-phosphate <=> D-Erythrose 4-phosphate + D-Fructose 6-phosphate (R08575, EC 2.2.1.2). Catalysed by transaldolase: RSal33209_2247.
(8) D-Erythrose 4-phosphate + D-Xylulose 5-phosphate <=> D-Fructose 6-phosphate + D-Glyceraldehyde 3-phosphate. D-Fructose 6-phosphate + D-Glyceraldehyde 3-phosphate <=> D-Erythrose 4-phosphate + D-Xylulose 5-phosphate (R01067, EC 2.2.1.1). Catalysed by transketolase: RSal33209_2246.
(9) D-Fructose 6-phosphate <=> alpha-D-Glucose 6-phosphate. alpha-D-Glucose 6-phosphate <=> D-Fructose 6-phosphate (R13199, EC 5.3.1.9). Catalysed by glucose-6-phosphate isomerase: RSal33209_2248.
(10) alpha-D-Glucose 6-phosphate <=> beta-D-Glucose 6-phosphate (R02739, EC 5.3.1.9). Catalysed by glucose-6-phosphate isomerase: RSal33209_2248.

Glycolysis (Embden-Meyerhof pathway), glucose => pyruvate (module M00001, complete in this genome)
(1) alpha-D-Glucose => alpha-D-Glucose 6-phosphate. ATP + alpha-D-Glucose <=> ADP + alpha-D-Glucose 6-phosphate (R01786, EC 2.7.1.2). Catalysed by glucokinase: RSal33209_0907, RSal33209_1331, RSal33209_2518, RSal33209_2779. Alternatively: Polyphosphate + alpha-D-Glucose <=> Polyphosphate + alpha-D-Glucose 6-phosphate (R02189, EC 2.7.1.63). Catalysed by polyphosphate glucokinase: RSal33209_2474.
(2) alpha-D-Glucose 6-phosphate <=> D-Fructose 6-phosphate. Reaction R13199 (RSal33209_2248), as in step 9 of module M00004.
(3) D-Fructose 6-phosphate => D-Fructose 1,6-bisphosphate. ATP + D-Fructose 6-phosphate <=> ADP + D-Fructose 1,6-bisphosphate (R00756, EC 2.7.1.11). Catalysed by ATP-dependent phosphofructokinase / diphosphate-dependent phosphofructokinase: RSal33209_0973.
(4) D-Fructose 1,6-bisphosphate <=> Glycerone phosphate + D-Glyceraldehyde 3-phosphate (R01068, EC 4.1.2.13). Catalysed by fructose-bisphosphate aldolase, class II: RSal33209_3394.
(5) Glycerone phosphate <=> D-Glyceraldehyde 3-phosphate. D-Glyceraldehyde 3-phosphate <=> Glycerone phosphate (R01015, EC 5.3.1.1). Catalysed by triosephosphate isomerase (TIM): RSal33209_2255.
(6) D-Glyceraldehyde 3-phosphate <=> 3-Phospho-D-glyceroyl phosphate. D-Glyceraldehyde 3-phosphate + Orthophosphate + NAD+ <=> 3-Phospho-D-glyceroyl phosphate + NADH + H+ (R01061, EC 1.2.1.12). Catalysed by glyceraldehyde 3-phosphate dehydrogenase (phosphorylating): RSal33209_2271, RSal33209_3317.
(7) 3-Phospho-D-glyceroyl phosphate <=> 3-Phospho-D-glycerate. ATP + 3-Phospho-D-glycerate <=> ADP + 3-Phospho-D-glyceroyl phosphate (R01512, EC 2.7.2.3). Catalysed by phosphoglycerate kinase: RSal33209_2270.
(8) 3-Phospho-D-glycerate <=> 2-Phospho-D-glycerate. 2-Phospho-D-glycerate <=> 3-Phospho-D-glycerate (R01518, EC 5.4.2.11). Catalysed by 2,3-bisphosphoglycerate-dependent phosphoglycerate mutase: RSal33209_0404.
(9) 2-Phospho-D-glycerate <=> Phosphoenolpyruvate. 2-Phospho-D-glycerate <=> Phosphoenolpyruvate + H2O (R00658, EC 4.2.1.11). Catalysed by enolase 1/2/3: RSal33209_0332.
(10) Phosphoenolpyruvate => Pyruvate. ATP + Pyruvate <=> ADP + Phosphoenolpyruvate (R00200, EC 2.7.1.40). Catalysed by pyruvate kinase: RSal33209_2327.

Citrate cycle (TCA cycle, Krebs cycle) (module M00009, complete in this genome)
(1) Acetyl-CoA + Oxaloacetate <=> Citrate. Citrate + CoA <=> Acetyl-CoA + H2O + Oxaloacetate (R00351, EC 2.3.3.1, 2.3.3.5). Catalysed by citrate synthase: RSal33209_1176, RSal33209_2898, RSal33209_2901; 2-methylcitrate synthase: RSal33209_0824.
(2) Citrate => Isocitrate. Citrate <=> cis-Aconitate + H2O (R01325, EC 4.2.1.3). Catalysed by aconitate hydratase: RSal33209_2393. Then: Isocitrate <=> cis-Aconitate + H2O (R01900, EC 4.2.1.3). Catalysed by aconitate hydratase: RSal33209_2393. Alternatively: Citrate <=> Isocitrate (R01324, EC 4.2.1.3). Catalysed by aconitate hydratase: RSal33209_2393.
(3) Isocitrate => 2-Oxoglutarate. Isocitrate + NADP+ <=> Oxalosuccinate + NADPH + H+ (R01899, EC 1.1.1.42). Catalysed by isocitrate dehydrogenase: RSal33209_0245. Then: Oxalosuccinate <=> 2-Oxoglutarate + CO2 (R00268, EC 1.1.1.42). Catalysed by isocitrate dehydrogenase: RSal33209_0245. Alternatively: Isocitrate + NADP+ <=> 2-Oxoglutarate + CO2 + NADPH + H+ (R00267, EC 1.1.1.42). Catalysed by isocitrate dehydrogenase: RSal33209_0245.
(4) 2-Oxoglutarate + Enzyme N6-(lipoyl)lysine => [Dihydrolipoyllysine-residue succinyltransferase] S-succinyldihydrolipoyllysine. 2-Oxoglutarate + Thiamin diphosphate <=> 3-Carboxy-1-hydroxypropyl-ThPP + CO2 (R00621, EC 1.2.4.2). Catalysed by multifunctional 2-oxoglutarate metabolism enzyme: RSal33209_1391. Then: 3-Carboxy-1-hydroxypropyl-ThPP + Enzyme N6-(lipoyl)lysine <=> [Dihydrolipoyllysine-residue succinyltransferase] S-succinyldihydrolipoyllysine + Thiamin diphosphate (R03316, EC 1.2.4.2). Catalysed by multifunctional 2-oxoglutarate metabolism enzyme: RSal33209_1391. Alternatively: 2-Oxoglutarate + Enzyme N6-(lipoyl)lysine <=> [Dihydrolipoyllysine-residue succinyltransferase] S-succinyldihydrolipoyllysine + CO2 (R01700, EC 1.2.4.2). Catalysed by multifunctional 2-oxoglutarate metabolism enzyme: RSal33209_1391.
(5) [Dihydrolipoyllysine-residue succinyltransferase] S-succinyldihydrolipoyllysine => Succinyl-CoA + Enzyme N6-(dihydrolipoyl)lysine. Succinyl-CoA + Enzyme N6-(dihydrolipoyl)lysine <=> CoA + [Dihydrolipoyllysine-residue succinyltransferase] S-succinyldihydrolipoyllysine (R02570, EC 2.3.1.61). Catalysed by multifunctional 2-oxoglutarate metabolism enzyme: RSal33209_1391.
(6) Enzyme N6-(dihydrolipoyl)lysine => Enzyme N6-(lipoyl)lysine. Enzyme N6-(dihydrolipoyl)lysine + NAD+ <=> Enzyme N6-(lipoyl)lysine + NADH + H+ (R07618, EC 1.8.1.4). Catalysed by dihydrolipoyl dehydrogenase: RSal33209_2431.
(7) Succinyl-CoA <=> Succinate. ATP + Succinate + CoA <=> ADP + Orthophosphate + Succinyl-CoA (R00405, EC 6.2.1.5). Catalysed by succinyl-CoA synthetase alpha subunit: RSal33209_0353; succinyl-CoA synthetase beta subunit: RSal33209_0352.
(8) Succinate <=> Fumarate. Quinone + Succinate <=> Hydroquinone + Fumarate (R02164, EC 1.3.5.1). Catalysed by succinate dehydrogenase flavoprotein subunit: RSal33209_0301, RSal33209_2626, RSal33209_2627; succinate dehydrogenase iron-sulfur subunit: RSal33209_0300; succinate dehydrogenase cytochrome b subunit: RSal33209_0303; succinate dehydrogenase membrane anchor subunit: RSal33209_0302.
(9) Fumarate <=> (S)-Malate. (S)-Malate <=> Fumarate + H2O (R01082, EC 4.2.1.2). Catalysed by fumarate hydratase, class II: RSal33209_3032.
(10) (S)-Malate => Oxaloacetate. (S)-Malate + Quinone <=> Oxaloacetate + Hydroquinone (R00361, EC 1.1.5.4). Catalysed by malate dehydrogenase (quinone): RSal33209_1912.

Glycine cleavage system (module M00621, complete in this genome)
(1) Glycine + Lipoylprotein <=> [Protein]-S8-aminomethyldihydrolipoyllysine + CO2 (R03425, EC 1.4.4.2). Catalysed by glycine cleavage system P protein (glycine dehydrogenase): RSal33209_1721.
(2) [Protein]-S8-aminomethyldihydrolipoyllysine + Tetrahydrofolate <=> Dihydrolipoylprotein + 5,10-Methylenetetrahydrofolate + Ammonia (R04125, EC 2.1.2.10). Catalysed by glycine cleavage system T protein (aminomethyltransferase): RSal33209_1722.
(3) Dihydrolipoylprotein => Lipoylprotein. Dihydrolipoylprotein + NAD+ <=> Lipoylprotein + NADH + H+ (R03815, EC 1.8.1.4). Catalysed by dihydrolipoyl dehydrogenase: RSal33209_2431.
(4) From the substrate of step 2: Glycine + Tetrahydrofolate => Ammonia + 5,10-Methylenetetrahydrofolate. Glycine + Tetrahydrofolate + NAD+ <=> 5,10-Methylenetetrahydrofolate + Ammonia + CO2 + NADH + H+ (R01221, EC 1.4.1.27). Catalysed by glycine cleavage system P protein (glycine dehydrogenase): RSal33209_1721; dihydrolipoyl dehydrogenase: RSal33209_2431; glycine cleavage system T protein (aminomethyltransferase): RSal33209_1722; glycine cleavage system H protein: RSal33209_1723, RSal33209_2531.

Serine biosynthesis, glycerate-3P => serine (module M00020, complete in this genome)
(1) 3-Phospho-D-glycerate => 3-Phosphonooxypyruvate. 3-Phospho-D-glycerate + NAD+ <=> 3-Phosphonooxypyruvate + NADH + H+ (R01513, EC 1.1.1.95). Catalysed by D-3-phosphoglycerate dehydrogenase / 2-oxoglutarate reductase: RSal33209_1046.
(2) 3-Phosphonooxypyruvate => O-Phospho-L-serine. O-Phospho-L-serine + 2-Oxoglutarate <=> 3-Phosphonooxypyruvate + L-Glutamate (R04173, EC 2.6.1.52). Catalysed by phosphoserine aminotransferase: RSal33209_0496.
(3) O-Phospho-L-serine => L-Serine. O-Phospho-L-serine + H2O <=> L-Serine + Orthophosphate (R00582, EC 3.1.3.3). Catalysed by phosphoserine phosphatase: RSal33209_2096.

Cysteine biosynthesis, serine => cysteine (module M00021, complete in this genome)
(1) L-Serine => O-Acetyl-L-serine. L-Serine + Acetyl-CoA <=> O-Acetyl-L-serine + CoA (R00586, EC 2.3.1.30). Catalysed by serine O-acetyltransferase: RSal33209_3325.
(2) O-Acetyl-L-serine + Hydrogen sulfide => L-Cysteine. O-Acetyl-L-serine + Hydrogen sulfide <=> L-Cysteine + Acetate (R00897, EC 2.5.1.47). Catalysed by cysteine synthase: RSal33209_1405, RSal33209_3324.

Reductive pentose phosphate cycle (Calvin cycle) (module M00165, partly present)
(1) CO2 + D-Ribulose 1,5-bisphosphate => 3-Phospho-D-glycerate. Reaction R00024. No gene is listed for this step.
(2) 3-Phospho-D-glycerate <=> 3-Phospho-D-glyceroyl phosphate. Reaction R01512 (RSal33209_2270), as in step 7 of module M00001.
(3) 3-Phospho-D-glyceroyl phosphate <=> D-Glyceraldehyde 3-phosphate. Reaction R01061 (RSal33209_2271, RSal33209_3317), as in step 6 of module M00001.
(4) D-Glyceraldehyde 3-phosphate <=> Glycerone phosphate. Reaction R01015 (RSal33209_2255), as in step 5 of module M00001.
(5) D-Glyceraldehyde 3-phosphate + Glycerone phosphate <=> D-Fructose 1,6-bisphosphate. Reaction R01068 (RSal33209_3394), as in step 4 of module M00001.
(6) D-Fructose 1,6-bisphosphate => D-Fructose 6-phosphate. D-Fructose 1,6-bisphosphate + H2O <=> D-Fructose 6-phosphate + Orthophosphate (R00762, EC 3.1.3.11). Catalysed by fructose-1,6-bisphosphatase II: RSal33209_3028.
(7) D-Fructose 6-phosphate + D-Glyceraldehyde 3-phosphate <=> D-Erythrose 4-phosphate + D-Xylulose 5-phosphate. Reaction R01067 (RSal33209_2246), as in step 8 of module M00004.
(8) D-Erythrose 4-phosphate + Glycerone phosphate => Sedoheptulose 1,7-bisphosphate. Sedoheptulose 1,7-bisphosphate <=> Glycerone phosphate + D-Erythrose 4-phosphate (R01829, EC 4.1.2.13). Catalysed by fructose-bisphosphate aldolase, class II: RSal33209_3394.
(9) From the product of step 7: D-Erythrose 4-phosphate + D-Fructose 6-phosphate <=> Sedoheptulose 7-phosphate + D-Glyceraldehyde 3-phosphate. Reaction R08575 (RSal33209_2247), as in step 7 of module M00004.
(10) From the product of step 8: Sedoheptulose 1,7-bisphosphate => Sedoheptulose 7-phosphate. Reaction R01845. No gene is listed for this step.
(11) Sedoheptulose 7-phosphate + D-Glyceraldehyde 3-phosphate <=> D-Ribose 5-phosphate + D-Xylulose 5-phosphate. Reaction R01641 (RSal33209_2246), as in step 6 of module M00004.
(12) D-Ribose 5-phosphate <=> D-Ribulose 5-phosphate. Reaction R01056 (RSal33209_3275), as in step 5 of module M00004.
(13) From the product of step 11: D-Xylulose 5-phosphate <=> D-Ribulose 5-phosphate. Reaction R01529 (RSal33209_2351), as in step 4 of module M00004.
(14) D-Ribulose 5-phosphate => D-Ribulose 1,5-bisphosphate. Reaction R01523. No gene is listed for this step.

Semi-phosphorylative Entner-Doudoroff pathway, gluconate => glycerate-3P (module M00308, partly present)
(1) D-Gluconic acid => 2-Dehydro-3-deoxy-D-gluconate. Reaction R01538. No gene is listed for this step.
(2) 2-Dehydro-3-deoxy-D-gluconate => 2-Dehydro-3-deoxy-6-phospho-D-gluconate. ATP + 2-Dehydro-3-deoxy-D-gluconate <=> ADP + 2-Dehydro-3-deoxy-6-phospho-D-gluconate (R01541, EC 2.7.1.45). Catalysed by 2-dehydro-3-deoxygluconokinase: RSal33209_0830.
(3) 2-Dehydro-3-deoxy-6-phospho-D-gluconate <=> D-Glyceraldehyde 3-phosphate + Pyruvate (R05605, EC 4.1.2.14). Catalysed by 2-dehydro-3-deoxyphosphogluconate aldolase / (4S)-4-hydroxy-2-oxoglutarate aldolase: RSal33209_0834.
(4) D-Glyceraldehyde 3-phosphate <=> 3-Phospho-D-glyceroyl phosphate. Reaction R01061 (RSal33209_2271, RSal33209_3317), as in step 6 of module M00001.
(5) 3-Phospho-D-glyceroyl phosphate <=> 3-Phospho-D-glycerate. Reaction R01512 (RSal33209_2270), as in step 7 of module M00001.

Glyoxylate cycle (module M00012, partly present)
(1) Acetyl-CoA + Oxaloacetate <=> Citrate. Reaction R00351 (RSal33209_1176, RSal33209_2898, RSal33209_2901, RSal33209_0824), as in step 1 of module M00009.
(2) Citrate => cis-Aconitate. Reaction R01325 (RSal33209_2393), as in step 2 of module M00009.
(3) cis-Aconitate => Isocitrate. Reaction R01900 (RSal33209_2393), as in step 2 of module M00009.
(4) Isocitrate => Glyoxylate. Isocitrate <=> Succinate + Glyoxylate (R00479, EC 4.1.3.1). Catalysed by isocitrate/methylisocitrate lyase: RSal33209_0173.
(5) Acetyl-CoA + Glyoxylate <=> (S)-Malate. (S)-Malate + CoA <=> Acetyl-CoA + H2O + Glyoxylate (R00472, EC 2.3.3.9). Catalysed by malate synthase: RSal33209_0170.
(6) (S)-Malate <=> Oxaloacetate. Reaction R00342. No gene is listed for this step.

Further reactions
- Acetyl-CoA => Malonyl-CoA. ATP + Acetyl-CoA + HCO3- <=> ADP + Orthophosphate + Malonyl-CoA (R00742, EC 6.4.1.2). Catalysed by acetyl-CoA/propionyl-CoA/long-chain acyl-CoA carboxylase, biotin carboxylase, biotin carboxyl carrier protein: RSal33209_2957.
- 3-Hydroxypropionyl-CoA => Propenoyl-CoA. 3-Hydroxypropionyl-CoA <=> Propenoyl-CoA + H2O (R03045, EC 4.2.1.17). Catalysed by 3-hydroxyacyl-CoA dehydrogenase / enoyl-CoA hydratase / 3-hydroxybutyryl-CoA epimerase: RSal33209_3440.
- Propanoyl-CoA => (S)-Methylmalonyl-CoA. ATP + Propanoyl-CoA + HCO3- <=> ADP + Orthophosphate + (S)-Methylmalonyl-CoA (R01859, EC 6.4.1.3). Catalysed by acetyl-CoA/propionyl-CoA/long-chain acyl-CoA carboxylase, biotin carboxylase, biotin carboxyl carrier protein: RSal33209_2957; propionyl-CoA/long-chain acyl-CoA carboxylase carboxyl transferase subunit: RSal33209_2951.
- Crotonoyl-CoA <=> (S)-3-Hydroxybutanoyl-CoA. (S)-3-Hydroxybutanoyl-CoA <=> Crotonoyl-CoA + H2O (R03026, EC 4.2.1.17). Catalysed by 3-hydroxyacyl-CoA dehydrogenase / enoyl-CoA hydratase / 3-hydroxybutyryl-CoA epimerase: RSal33209_3440.
- (S)-3-Hydroxybutanoyl-CoA <=> Acetoacetyl-CoA. (S)-3-Hydroxybutanoyl-CoA + NAD+ <=> Acetoacetyl-CoA + NADH + H+ (R01975, EC 1.1.1.35). Catalysed by 3-hydroxyacyl-CoA dehydrogenase / enoyl-CoA hydratase / 3-hydroxybutyryl-CoA epimerase: RSal33209_3440.
- Acetoacetyl-CoA <=> Acetyl-CoA. 2 Acetyl-CoA <=> CoA + Acetoacetyl-CoA (R00238, EC 2.3.1.9). Catalysed by acetyl-CoA C-acetyltransferase: RSal33209_2072, RSal33209_2109, RSal33209_2196, RSal33209_3441.
- Pyruvate => Oxaloacetate. ATP + Pyruvate + HCO3- <=> ADP + Orthophosphate + Oxaloacetate (R00344, EC 6.4.1.1). Catalysed by pyruvate carboxylase: RSal33209_2522.
- Hydrogen peroxide => Oxygen. 2 Hydrogen peroxide <=> Oxygen + 2 H2O (R00009, EC 1.11.1.6). Catalysed by catalase: RSal33209_0845.
- Glycine => L-Serine. 5,10-Methylenetetrahydrofolate + Glycine + H2O <=> Tetrahydrofolate + L-Serine (R00945, EC 2.1.2.1). Catalysed by glycine hydroxymethyltransferase: RSal33209_0271, RSal33209_1724.
- (S)-Malate <=> Pyruvate. (S)-Malate + NAD+ <=> Pyruvate + CO2 + NADH + H+ (R00214, EC 1.1.1.38). Catalysed by malate dehydrogenase (oxaloacetate-decarboxylating): RSal33209_2445.
- Acetate <=> Acetyl phosphate. ATP + Acetate <=> ADP + Acetyl phosphate (R00315, EC 2.7.2.1). Catalysed by acetate kinase: RSal33209_2670.
- Acetate => Acetyl-CoA. ATP + Acetate + CoA <=> AMP + Diphosphate + Acetyl-CoA (R00235, EC 6.2.1.1). Catalysed by acetyl-CoA synthetase: RSal33209_1846, RSal33209_2768.
- Formate + Tetrahydrofolate => 10-Formyltetrahydrofolate. Tetrahydrofolate + Formate + ATP <=> ADP + Orthophosphate + 10-Formyltetrahydrofolate (R00943, EC 6.3.4.3). Catalysed by formate--tetrahydrofolate ligase: RSal33209_1710.
- 10-Formyltetrahydrofolate => 5,10-Methenyltetrahydrofolate. 5,10-Methenyltetrahydrofolate + H2O <=> 10-Formyltetrahydrofolate + H+ (R01655, EC 3.5.4.9). Catalysed by methylenetetrahydrofolate dehydrogenase (NADP+) / methenyltetrahydrofolate cyclohydrolase: RSal33209_0272.
- 5,10-Methenyltetrahydrofolate => 5,10-Methylenetetrahydrofolate. 5,10-Methylenetetrahydrofolate + NADP+ <=> 5,10-Methenyltetrahydrofolate + NADPH (R01220, EC 1.5.1.5). Catalysed by methylenetetrahydrofolate dehydrogenase (NADP+) / methenyltetrahydrofolate cyclohydrolase: RSal33209_0272.
- 5,10-Methylenetetrahydrofolate => 5-Methyltetrahydrofolate. 5-Methyltetrahydrofolate + NAD+ <=> 5,10-Methylenetetrahydrofolate + NADH + H+ (R07168, EC 1.5.1.54). Catalysed by methylenetetrahydrofolate reductase (NADH): RSal33209_3453.
- Propanoyl-CoA => Propenoyl-CoA. Propanoyl-CoA + Oxygen <=> Propenoyl-CoA + Hydrogen peroxide (R12356, EC 1.3.3.6). Catalysed by acyl-CoA oxidase: RSal33209_2074.
- 3-Oxopropanoate => Acetyl-CoA. 3-Oxopropanoate + CoA + NAD+ <=> Acetyl-CoA + CO2 + NADH + H+ (R00705, EC 1.2.1.18, 1.2.1.27). Catalysed by malonate-semialdehyde dehydrogenase (acetylating) / methylmalonate-semialdehyde dehydrogenase: RSal33209_1803, RSal33209_1851.
- 3-Oxopropanoate => Acetyl-CoA. 3-Oxopropanoate + CoA + NADP+ <=> Acetyl-CoA + CO2 + NADPH + H+ (R00706, EC 1.2.1.18). Catalysed by malonate-semialdehyde dehydrogenase (acetylating) / methylmalonate-semialdehyde dehydrogenase: RSal33209_1803, RSal33209_1851.
- D-Ribose 5-phosphate <=> 5-Phospho-alpha-D-ribose 1-diphosphate. ATP + D-Ribose 5-phosphate <=> AMP + 5-Phospho-alpha-D-ribose 1-diphosphate (R01049, EC 2.7.6.1). Catalysed by ribose-phosphate pyrophosphokinase: RSal33209_2987.
- 2-Methylcitrate => (Z)-But-2-ene-1,2,3-tricarboxylate. 2-Methylcitrate <=> (Z)-But-2-ene-1,2,3-tricarboxylate + H2O (R04424, EC 4.2.1.79). Catalysed by 2-methylcitrate dehydratase: RSal33209_0826.
- Pyruvate => Acetyl-CoA. Pyruvate + CoA + NAD+ <=> Acetyl-CoA + CO2 + NADH + H+ (R00209, EC 1.2.1.104). Catalysed by pyruvate dehydrogenase E1 component: RSal33209_1106; dihydrolipoyl dehydrogenase: RSal33209_2431.
- Butanoyl-CoA => Crotonoyl-CoA. Butanoyl-CoA + FAD <=> FADH2 + Crotonoyl-CoA (R01175, EC 1.3.3.6). Catalysed by acyl-CoA oxidase: RSal33209_2074.
- (S)-3-Hydroxybutanoyl-CoA <=> Acetoacetyl-CoA. (S)-3-Hydroxybutanoyl-CoA + NADP+ <=> Acetoacetyl-CoA + NADPH + H+ (R01976, EC 1.1.1.157). Catalysed by 3-hydroxybutyryl-CoA dehydrogenase: RSal33209_2688.
- 2-Oxoglutarate => Succinyl-CoA. 2-Oxoglutarate + CoA + NAD+ <=> Succinyl-CoA + CO2 + NADH + H+ (R08549, EC 1.2.1.105). Catalysed by dihydrolipoyl dehydrogenase: RSal33209_2431; multifunctional 2-oxoglutarate metabolism enzyme: RSal33209_1391.
- alpha-D-Glucose 6-phosphate <=> beta-D-Fructose 6-phosphate (R02740, EC 5.3.1.9). Catalysed by glucose-6-phosphate isomerase: RSal33209_2248.
- L-Serine => Ammonia + Pyruvate. L-Serine <=> Pyruvate + Ammonia (R00220, EC 4.3.1.17, 4.3.1.19). Catalysed by L-serine dehydratase: RSal33209_1725; threonine dehydratase: RSal33209_3052.
- D-Gluconic acid => 6-Phospho-D-gluconate. ATP + D-Gluconic acid <=> ADP + 6-Phospho-D-gluconate (R01737, EC 2.7.1.12). Catalysed by gluconokinase: RSal33209_2015.

Other genes on the map
- RSal33209_0825: methylisocitrate lyase [K03417; EC 4.1.3.30]

Modules complete in this genome
- Serine biosynthesis, glycerate-3P => serine (M00020)
- Cysteine biosynthesis, serine => cysteine (M00021)
- Citrate cycle, first carbon oxidation, oxaloacetate => 2-oxoglutarate (M00010)
- Citrate cycle, second carbon oxidation, 2-oxoglutarate => oxaloacetate (M00011)
- Glycolysis, core module involving three-carbon compounds (M00002)
- Pentose phosphate pathway (Pentose phosphate cycle) (M00004)
- PRPP biosynthesis, ribose-5P => PRPP (M00005)
- Pentose phosphate pathway, oxidative phase, glucose-6P => ribulose-5P (M00006)
- Glycolysis (Embden-Meyerhof pathway), glucose => pyruvate (M00001)
- Pentose phosphate pathway, non-oxidative phase, fructose-6P => ribose-5P (M00007)
- Citrate cycle (TCA cycle, Krebs cycle) (M00009)
- Glycine cleavage system (M00621)
- Methylcitrate cycle (M00982)
